Cardiolipin Biosynthesis CL(20:4(5Z,8Z,11Z,14Z)/18:2(9Z,12Z)/22:5(4Z,7Z,10Z,13Z,16Z)/22:6(4Z,7Z,10Z,13Z,16Z,19Z)) (SMP0704461)

Organism: Rattus norvegicus
Category: Metabolite Pathway / Metabolic

Summary:
Cardiolipin (CL) is an important component of the inner mitochondrial membrane where it constitutes about 20% of the total lipid composition. It is essential for the optimal function of numerous enzymes that are involved in mitochondrial energy metabolism (Wikipedia). Cardiolipin biosynthesis occurs mainly in the mitochondria, but there also exists an alternative synthesis route for CDP-diacylglycerol that takes place in the endoplasmic reticulum. This second route may supplement this pathway. All membrane-localized enzymes are coloured dark green in the image. First, dihydroxyacetone phosphate (or glycerone phosphate) from glycolysis is used by the cytosolic enzyme glycerol-3-phosphate dehydrogenase [NAD(+)] to synthesize sn-glycerol 3-phosphate. Second, the mitochondrial outer membrane enzyme glycerol-3-phosphate acyltransferase esterifies an acyl-group to the sn-1 position of sn-glycerol 3-phosphate to form 1-acyl-sn-glycerol 3-phosphate (lysophosphatidic acid or LPA). Third, the enzyme 1-acyl-sn-glycerol-3-phosphate acyltransferase converts LPA into phosphatidic acid (PA or 1,2-diacyl-sn-glycerol 3-phosphate) by esterifying an acyl-group to the sn-2 position of the glycerol backbone. PA is then transferred to the inner mitochondrial membrane to continue cardiolipin synthesis. Fourth, magnesium-dependent phosphatidate cytidylyltransferase catalyzes the conversion of PA into CDP-diacylglycerol. Fifth, CDP-diacylglycerol--glycerol-3-phosphate 3-phosphatidyltransferase synthesizes phosphatidylglycerophosphate (PGP). Sixth, phosphatidylglycerophosphatase and protein-tyrosine phosphatase dephosphorylates PGP to form phosphatidylglycerol (PG). Last, cardiolipin synthase catalyzes the synthesis of cardiolipin by transferring a phosphatidyl group from a second CDP-diacylglycerol to PG. It requires a divalent metal cation cofactor.

References:
PMID 15057822, PMID 22673903, PMID 15489334, PMID 15632090